Alanine, aspartate and glutamate metabolism in an organism or community that the file does not name
Subsystem of 1496.6001.PATRIC.KEGGprot.bhi (csbl/cdifficile_diet_interactions), a genome-scale metabolic model of an organism or community that the file does not name. It holds 20 reactions and 39 genes.
The model file names no subsystems; reactions are grouped by the subsystem or pathway that their identifiers have in BiGG, VMH, KEGG or MetaCyc, so a group may be only a fragment of its pathway.
The model names genes by KEGG entries, such as pdc:CDIF630_00615. These are probably homologs, not this organism's own genes.

- 2-Oxosuccinamate + H2O <=> NH3 + Oxaloacetate in the cytosol. 2-Oxosuccinamate amidohydrolase (EC 3.5.1.-, 3.5.1.3), encoded by pdc:CDIF630_00615 or pdc:CDIF630_03000.
- 2-Oxoglutaramate + H2O <=> NH3 + 2-Oxoglutarate in the cytosol. 2-Oxoglutaramate amidohydrolase (EC 3.5.1.-, 3.5.1.111, 3.5.1.3), encoded by pdc:CDIF630_00615 or pdc:CDIF630_03000.
- H2O + NAD + L-Glutamate <=> NADH + NH3 + 2-Oxoglutarate + H+ in the cytosol. L-Glutamate:NAD+ oxidoreductase (deaminating) (EC 1.4.1.2, 1.4.1.3, 1.4.1.4), encoded by cdf:CD630_01790.
- NADP + 2 L-Glutamate <=> NADPH + 2-Oxoglutarate + L-Glutamine + H+ in the cytosol. GOGAT (EC 1.4.1.13), encoded by fva:FV113G1_09890 or phx:KGNDJEFE_01414 or rev:HUE57_11660 or cdf:CD630_15370 or sva:SVA_2724.
- H2O + NADP + L-Glutamate <=> NADPH + NH3 + 2-Oxoglutarate + H+ in the cytosol. Glutamate Dehydrogenase 2 (EC 1.4.1.3, 1.4.1.4), encoded by fva:FV113G1_09890 or phx:KGNDJEFE_01414 or rev:HUE57_11660 or cdf:CD630_15370 or sva:SVA_2724 or mbj:KQ51_01037.
- GABA + 2-Oxoglutarate <=> L-Glutamate + 4-Oxobutanoate in the cytosol. Gaba Transaminase (EC 2.6.1.19), encoded by cdf:CD630_21580.
- L-Glutamine + D-fructose-6-phosphate <=> L-Glutamate + D-Glucosamine phosphate in the cytosol. Glucosamine--Fructose-6-Phosphate Aminotransferase (Isomerizing) (EC 2.6.1.16), encoded by cdf:CD630_01200 or bprl:CL2_10100 or mas:Mahau_0167.
- ATP + NH3 + L-Glutamate => ADP + Phosphate + L-Glutamine + H+ in the cytosol. Glutamate-Ammonia Ligase (EC 6.3.1.2), encoded by cdf:CD630_13430.
- H2O + ATP + L-Aspartate + L-Glutamine => PPi + AMP + L-Glutamate + 2 H+ + L-Asparagine in the cytosol. AS (EC 6.3.5.4), encoded by cdc:CD196_0376 or cdf:CD630_16320.
- H2O + L-Asparagine => NH3 + L-Aspartate in the cytosol. ASNN (EC 3.5.1.1, 3.5.1.38), encoded by lec:LGMK_02530 or hht:F506_08165 or cdf:CD630_25160 or oan:Oant_0630.
- ATP + NH3 + L-Aspartate => L-Asparagine + PPi + AMP + 2 H+ in the cytosol. L-Aspartate:ammonia ligase (AMP-forming) (EC 6.3.1.1, 6.3.5.4), encoded by cdf:CD630_26950.
- L-Aspartate <=> NH3 + Fumarate in the cytosol. L-Aspartate ammonia-lyase (EC 3.5.1.38, 4.3.1.1), encoded by slr:L21SP2_1966 or caby:Cabys_2095.
- L-Argininosuccinate <=> L-Arginine + Fumarate in the cytosol. 2-(Nomega-L-arginino)succinate arginine-lyase (fumarate-forming) (EC 4.3.2.1), encoded by cdf:CD630_25000.
- L-Aspartate + H+ => CO2 + L-Alanine in the cytosol. L-Aspartate 4-Carboxy-Lyase (L-Alanine-Forming) (EC 4.1.1.12), encoded by cdf:CD630_25150.
- L-Alanine + Glyoxalate <=> Pyruvate + Glycine in the cytosol. Alanine--Glyoxylate Aminotransferase (EC 2.6.1.44), encoded by pcl:Pcal_1612 or cex:CSE_12940.
- H2O + NAD + L-Alanine <=> NADH + NH3 + Pyruvate + H+ in the cytosol. L-Alanine:NAD+ oxidoreductase (deaminating) (EC 1.4.1.1), encoded by meq:MSWHS_0874.
- H2O + O2 + L-Aspartate => NH3 + H2O2 + Oxaloacetate in the cytosol. L-ASPARTATE-OXIDASE-RXN (EC 1.4.3.16, 1.4.3.2), encoded by cdf:CD630_23710.
- L-Aspartate <=> D-Aspartate in the cytosol. Aspartate Racemase (EC 5.1.1.13), encoded by cdc:CD196_1898 or cdf:CD630_22540.
- ATP + L-Aspartate + Citrulline => PPi + AMP + 2 H+ + L-Argininosuccinate in the cytosol. ARGSS (EC 6.3.4.5), encoded by cdf:CD630_17850.
- H2O + L-Glutamine => NH3 + L-Glutamate in the cytosol. GLUN (EC 3.5.1.2, 3.5.1.38, 6.3.5.4), encoded by ctc:CTC_01706 or cdc:CD196_3382 or cdf:CD630_05580 or hht:F506_08165 or cdf:CD630_35910 or cdf:CD630_35890 or cdf:CD630_35880 or haxi:HAALTHF_04080n.